Phenylalanine, tyrosine and tryptophan biosynthesis - Microbulbifer sp. YPW1
KEGG pathway micy00400
Organism: Microbulbifer sp. YPW1 (Prokaryotes > Bacteria > other Gammaproteobacteria > Microbulbifer)
Projected from a reference pathway through KEGG orthologs, so not all of it need apply to this organism.
Only part of this genome's gene assignments is listed here.
Class: Metabolism > Amino acid metabolism

[Shikimate pathway, phosphoenolpyruvate + erythrose-4P => chorismate (module M00022, complete in this genome)]
(1) Phosphoenolpyruvate + D-Erythrose 4-phosphate => 2-Dehydro-3-deoxy-D-arabino-heptonate 7-phosphate. Reaction R01826.
(2) 2-Dehydro-3-deoxy-D-arabino-heptonate 7-phosphate => 3-Dehydroquinate. 2-Dehydro-3-deoxy-D-arabino-heptonate 7-phosphate <=> 3-Dehydroquinate + Orthophosphate (R03083, EC 4.2.3.4). Catalysed by 3-dehydroquinate synthase: aroB (HUW35_05430).
(3) 3-Dehydroquinate <=> 3-Dehydroshikimate. 3-Dehydroquinate <=> 3-Dehydroshikimate + H2O (R03084, EC 4.2.1.10). Catalysed by 3-dehydroquinate dehydratase II: aroQ (HUW35_08750).
(4) 3-Dehydroshikimate <=> Shikimate. Shikimate + NADP+ <=> 3-Dehydroshikimate + NADPH + H+ (R02413, EC 1.1.1.25). Catalysed by shikimate dehydrogenase: aroE (HUW35_06390).
(5) Shikimate => Shikimate 3-phosphate. ATP + Shikimate <=> ADP + Shikimate 3-phosphate (R02412, EC 2.7.1.71). Catalysed by shikimate kinase: HUW35_17615.
(6) Shikimate 3-phosphate <=> 5-O-(1-Carboxyvinyl)-3-phosphoshikimate. Reaction R03460.
(7) 5-O-(1-Carboxyvinyl)-3-phosphoshikimate => Chorismate. 5-O-(1-Carboxyvinyl)-3-phosphoshikimate <=> Chorismate + Orthophosphate (R01714, EC 4.2.3.5). Catalysed by chorismate synthase: aroC (HUW35_18690).

[Tryptophan biosynthesis, chorismate => tryptophan (module M00023, complete in this genome)]
(1) Chorismate => Anthranilate. Chorismate + Ammonia <=> Anthranilate + Pyruvate + H2O (R00985, EC 4.1.3.27). Catalysed by anthranilate synthase component I: HUW35_08640. Alternatively: Chorismate + L-Glutamine <=> Anthranilate + Pyruvate + L-Glutamate (R00986, EC 4.1.3.27). Catalysed by anthranilate synthase component I: HUW35_08640.
(2) Anthranilate <=> N-(5-Phospho-D-ribosyl)anthranilate. Reaction R01073.
(3) N-(5-Phospho-D-ribosyl)anthranilate <=> 1-(2-Carboxyphenylamino)-1-deoxy-D-ribulose 5-phosphate. Reaction R03509.
(4) 1-(2-Carboxyphenylamino)-1-deoxy-D-ribulose 5-phosphate <=> Indoleglycerol phosphate. 1-(2-Carboxyphenylamino)-1-deoxy-D-ribulose 5-phosphate <=> Indoleglycerol phosphate + CO2 + H2O (R03508, EC 4.1.1.48). Catalysed by indole-3-glycerol phosphate synthase: trpC (HUW35_08660).
(5) Indoleglycerol phosphate <=> L-Tryptophan. L-Serine + Indoleglycerol phosphate <=> L-Tryptophan + D-Glyceraldehyde 3-phosphate + H2O (R02722, EC 4.2.1.20). Catalysed by tryptophan synthase alpha chain: HUW35_18615.

[Further reactions]
Chorismate <=> Prephenate (R01715, EC 5.4.99.5). Catalysed by chorismate mutase / prephenate dehydratase: pheA (HUW35_17525).
Prephenate => Phenylpyruvate. Prephenate <=> Phenylpyruvate + H2O + CO2 (R01373, EC 4.2.1.51). Catalysed by chorismate mutase / prephenate dehydratase: pheA.
L-Arogenate => L-Phenylalanine. L-Arogenate <=> L-Phenylalanine + H2O + CO2 (R00691, EC 4.2.1.51). Catalysed by chorismate mutase / prephenate dehydratase: pheA.
Indoleglycerol phosphate <=> Indole. Indoleglycerol phosphate <=> Indole + D-Glyceraldehyde 3-phosphate (R02340, EC 4.2.1.20). Catalysed by tryptophan synthase alpha chain: HUW35_18615.
Indole => L-Tryptophan. L-Serine + Indole <=> L-Tryptophan + H2O (R00674, EC 4.2.1.20). Catalysed by tryptophan synthase alpha chain: HUW35_18615.

[Modules complete in this genome]
Shikimate pathway, phosphoenolpyruvate + erythrose-4P => chorismate (M00022)
Tryptophan biosynthesis, chorismate => tryptophan (M00023)
